12918_2017_441_MOESM3_ESM (jcapels/boimmg): beta-Alanine metabolism
Organism: an organism or community that the file does not name
6 reactions and 8 genes.

1. S-adenosylmethioninamine:spermidine 3-aminopropyltransferase (ASAPT), EC 2.5.1.16, 2.5.1.22
   5-Methylthioadenosine + H+ + Spermine <=> S-Adenosylmethioninamine + Spermidine  (H)
   Genes: evm.model.NODE_804_length_52970_cov_34.062695.8

2. beta-Alanine dipeptidase (BADP), EC 3.4.13.20, 3.4.13.5
   Anserine + H2O => beta-Alanine + N(pai)-Methyl-L-histidine  (cytoplasm)
   Genes: NSV4U004328.m.21324 or evm.model.NODE_7352_length_17219_cov_54.972763.3

3. pantoate---beta-alanine ligase (PBAL), EC 6.3.2.1
   beta-Alanine + ATP + (R)-Pantoate => AMP + 2 H+ + (R)-Pantothenate + Diphosphate  (cytoplasm)
   Genes: NSV4U004817.m.22110 or NSV4U021866.m.39139

4. primary-amine oxidase (PAO)
   1,3-Diaminopropane + H2O + O2 => beta-Aminopropion aldehyde + Hydrogen peroxide + Ammonium  (H)
   Genes: NSV4U000471.m.14811 Closed in the default model.

5. 3-aminopropanal:NAD+ oxidoreductase (APOR)
   beta-Aminopropion aldehyde + H2O + NAD+ => beta-Alanine + 2 H+ + NADH  (H)
   Genes: evm.model.NODE_13267_length_38606_cov_34.764957.8

6. Propanoyl-CoA:(acceptor) 2,3-oxidoreductase (PPCOAOm), EC 1.3.8.7
   FAD + Propanoyl-CoA <=> FADH2 + Propenoyl-CoA  (mitochondrion)
   Genes: evm.model.NODE_13931_length_76375_cov_32.742809.3